One subsystem of target_model_Cluster03_t1pks (kaist-sbml/gem), a genome-scale metabolic model of an organism or community that the file does not name: 21 reactions and 24 genes.

reaction | equation | compartment | EC | gene rule | PMID
adenylosuccinate synthase | GTP + L-Aspartate + IMP => Phosphate + 2 H+ + N6-(1,2-Dicarboxyethyl)-AMP + GDP | cytoplasm | 6.3.4.4 | SAP1_RS23575 | -
adenylsuccinate lyase | N6-(1,2-Dicarboxyethyl)-AMP <=> AMP + Fumarate | cytoplasm | 4.3.2.2 | SAP1_RS36450 | -
adenylosuccinate lyase | (S)-2-[5-Amino-1-(5-phospho-D-ribosyl)imidazole-4-carboxamido]succinate <=> 5-Amino-1-(5-Phospho-D-ribosyl)imidazole-4-carboxamide + Fumarate | cytoplasm | 4.3.2.2 | SAP1_RS36450 | -
phosphoribosylaminoimidazolecarboxamide formyltransferase | 10-Formyltetrahydrofolate + 5-Amino-1-(5-Phospho-D-ribosyl)imidazole-4-carboxamide <=> 5-Formamido-1-(5-phospho-D-ribosyl)imidazole-4-carboxamide + 5,6,7,8-Tetrahydrofolate | cytoplasm | 2.1.2.3 | SAP1_RS17875 | -
IMP cyclohydrolase | H2O + IMP <=> 5-Formamido-1-(5-phospho-D-ribosyl)imidazole-4-carboxamide | cytoplasm | 2.1.2.3, 3.5.4.10 | SAP1_RS17875 | -
phosphoribosylglycinamide formyltransferase | 10-Formyltetrahydrofolate + N1-(5-Phospho-D-ribosyl)glycinamide <=> H+ + N2-Formyl-N1-(5-phospho-D-ribosyl)glycinamide + 5,6,7,8-Tetrahydrofolate | cytoplasm | 2.1.2.2 | SAP1_RS17880 | -
phosphoribosylformylglycinamidine synthase | N2-Formyl-N1-(5-phospho-D-ribosyl)glycinamide + L-Glutamine + H2O + ATP => Phosphate + 2-(Formamido)-N1-(5-phospho-D-ribosyl)acetamidine + H+ + L-Glutamate + ADP | cytoplasm | 6.3.5.3 | SAP1_RS21460 and SAP1_RS21455 and SAP1_RS21450 | -
phosphoribosylaminoimidazole synthase | ATP + 2-(Formamido)-N1-(5-phospho-D-ribosyl)acetamidine => Phosphate + 2 H+ + ADP + 5-amino-1-(5-phospho-D-ribosyl)imidazole | cytoplasm | 6.3.3.1 | SAP1_RS21430 | -
phosphoribosylaminoimidazole carboxylase | 5-amino-1-(5-phospho-D-ribosyl)imidazole + CO2 <=> H+ + 5-amino-1-(5-phospho-D-ribosyl)imidazole-4-carboxylate | cytoplasm | 4.1.1.21 | SAP1_RS25975 and SAP1_RS25970 | -
phosphoribosylaminoimidazolesuccinocarboxamide synthase | ATP + 5-amino-1-(5-phospho-D-ribosyl)imidazole-4-carboxylate + L-Aspartate => Phosphate + H+ + ADP + (S)-2-[5-Amino-1-(5-phospho-D-ribosyl)imidazole-4-carboxamido]succinate | cytoplasm | 6.3.2.6 | SAP1_RS21505 | -
aspartate carbamoyltransferase | L-Aspartate + Carbamoyl phosphate => Phosphate + N-Carbamoyl-L-aspartate + H+ | cytoplasm | 2.1.3.2 | SAP1_RS35370 | -
dihydroorotase | (S)-Dihydroorotate + H2O <=> H+ + N-Carbamoyl-L-aspartate | cytoplasm | 3.5.2.3 | SAP1_RS10545 or SAP1_RS35375 | -
CTP synthase (NH3) | ATP + UTP + Ammonium => Phosphate + 2 H+ + ADP + CTP | cytoplasm | 6.3.4.2 | SAP1_RS33530 | -
CTP synthase (glutamine) | ATP + H2O + L-Glutamine + UTP => Phosphate + 2 H+ + L-Glutamate + ADP + CTP | cytoplasm | 6.3.4.2 | SAP1_RS33530 | -
dihydroorotic acid (menaquinone-9) | (S)-Dihydroorotate + Menaquinone 9 => Orotate + Menaquinol 9 | cytoplasm | - | SAP1_RS35395 | -
orotate phosphoribosyltransferase | Orotidine 5'-phosphate + Diphosphate <=> Orotate + 5-Phospho-alpha-D-ribose 1-diphosphate | cytoplasm | 2.4.2.10 | SAP1_RS23440 | -
glutamine phosphoribosyldiphosphate amidotransferase | H2O + L-Glutamine + 5-Phospho-alpha-D-ribose 1-diphosphate => Diphosphate + L-Glutamate + 5-Phospho-beta-D-ribosylamine | cytoplasm | 2.4.2.14 | SAP1_RS21435 | -
phosphoribosylglycinamide synthase | Glycine + 5-Phospho-beta-D-ribosylamine + ATP <=> Phosphate + H+ + ADP + N1-(5-Phospho-D-ribosyl)glycinamide | cytoplasm | 6.3.4.13 | SAP1_RS21520 | -
IMP dehydrogenase | H2O + IMP + NAD+ => H+ + NADH + Xanthosine 5'-phosphate | cytoplasm | 1.1.1.205 | (SAP1_RS25870 and SAP1_RS35475 and SAP1_RS25875) or SAP1_RS25870 or SAP1_RS35475 | -
GMP synthase | ATP + L-Glutamine + H2O + Xanthosine 5'-phosphate => AMP + 2 H+ + L-Glutamate + GMP + Diphosphate | cytoplasm | 6.3.5.2 | SAP1_RS18045 | -
orotidine-5'-phosphate decarboxylase | H+ + Orotidine 5'-phosphate => CO2 + UMP | cytoplasm | 4.1.1.23 | SAP1_RS35400 | -

Genes: SAP1_RS36450, SAP1_RS23575, SAP1_RS17875, SAP1_RS25975, SAP1_RS25970, SAP1_RS35370, SAP1_RS33530, SAP1_RS35395, SAP1_RS10545, SAP1_RS35375, SAP1_RS17880, SAP1_RS21435, SAP1_RS18045, SAP1_RS25870, SAP1_RS35475, SAP1_RS25875, SAP1_RS35400, SAP1_RS23440, SAP1_RS21520, SAP1_RS21430, SAP1_RS21505, SAP1_RS21460, SAP1_RS21455, SAP1_RS21450

Subsystem: Purine and Pyrimidine Biosynthesis